One subsystem of 1227363.6 (emmamglass/ProbioticsAndWomensHealth), a genome-scale metabolic model of Ligilactobacillus saerimneri 30a: 45 reactions.
The model file names no subsystems; reactions are grouped by the subsystem or pathway that their identifiers have in BiGG, VMH, KEGG or MetaCyc, so a group may be only a fragment of its pathway.

1. Trithionate Reductase
   Trithionate [extracellular] + Menaquinol 8 [extracellular] <-> H2S2O3 [cytosol] + Menaquinone 8 [cytosol] + Sulfite [cytosol]

2. Mannose-6-phosphate transport via phosphate antiport (periplasm)
   2 Phosphate [extracellular] + D-mannose-6-phosphate [extracellular] <-> 2 Phosphate [cytosol] + D-mannose-6-phosphate [cytosol]

3. MAN6P transport in/out via proton symport
   D-mannose-6-phosphate [extracellular] + H+ [extracellular] <-> H+ [cytosol] + D-mannose-6-phosphate [cytosol]

4. Nonpolar-Amino-Acid-Transporting Atpase, EC 3.6.3.22
   H2O [extracellular] + ATP [cytosol] + L-Tryptophan [extracellular] -> L-Tryptophan [cytosol] + ADP [cytosol] + Phosphate [cytosol] + H+ [cytosol]

5. Cotransport of L-leucine and H+
   2 H+ [extracellular] + 2 L-Leucine [extracellular] <-> 2 H+ [cytosol] + 2 L-Leucine [cytosol]

6. Biotin ABC transporter
   BIOT [extracellular] + H2O [extracellular] + ATP [cytosol] -> ADP [cytosol] + Phosphate [cytosol] + H+ [cytosol] + BIOT [cytosol]

7. Cotransport of L-alanine and H+
   2 L-Alanine [extracellular] + 2 H+ [extracellular] <-> 2 L-Alanine [cytosol] + 2 H+ [cytosol]

8. Malonate transport via proton symport
   2 H+ [extracellular] + Malonate [extracellular] <-> 2 H+ [cytosol] + Malonate [cytosol]

9. Abc-Type Manganese Permease Complex, EC 3.6.3.35, 3.A.1.15.-, 7.2.2.c
   Mn2+ [extracellular] + H2O [extracellular] + ATP [cytosol] <-> Mn2+ [cytosol] + ADP [cytosol] + Phosphate [cytosol] + H+ [cytosol]

10. Nitrite Transport In Via Proton Symport, Reversible
   Nitrite [extracellular] + H+ [extracellular] <-> H+ [cytosol] + Nitrite [cytosol]

11. Cotransport of L-phenylalanine and H+
   2 L-Phenylalanine [extracellular] + 2 H+ [extracellular] <-> 2 L-Phenylalanine [cytosol] + 2 H+ [cytosol]

12. Light_rxn_1
   2 NADPH [cytosol] + O2 [cytosol] + 14 H+ [cytosol] -> 2 H2O [extracellular] + 2 NADP [cytosol] + 12 H+ [extracellular]

13. Mg2+-Importing Atpase, EC 3.6.3.2, 7.2.2.m
   Mg [extracellular] + H2O [extracellular] + ATP [cytosol] -> ADP [cytosol] + Phosphate [cytosol] + H+ [cytosol] + Mg [cytosol]

14. nitrite Reductase (Menaquinole-8, periplasm)
   H+ [extracellular] + Nitrite [extracellular] + 3 Menaquinol 8 [extracellular] -> 2 H2O [cytosol] + NH3 [cytosol] + 3 Menaquinone 8 [cytosol]

15. calcium efflux  via ABC system, EC 3.6.3.-, 3.6.3.8, 7.2.2.h
   Ca2+ [extracellular] + H2O [extracellular] + ATP [cytosol] <-> ADP [cytosol] + Phosphate [cytosol] + Ca2+ [cytosol] + H+ [cytosol]

16. -
   L-Proline [extracellular] + L-Glutamate [extracellular] <-> L-Glutamate [cytosol] + L-Proline [cytosol]

17. aspartate-glutamate peroxisomal shuttle
   L-Glutamate [extracellular] + L-Aspartate [extracellular] <-> L-Glutamate [cytosol] + L-Aspartate [cytosol]

18. Nonpolar-Amino-Acid-Transporting Atpase, EC 3.6.3.22
   L-Valine [extracellular] + H2O [extracellular] + ATP [cytosol] -> ADP [cytosol] + Phosphate [cytosol] + H+ [cytosol] + L-Valine [cytosol]

19. D-fructose transport via PEP:Pyr PTS
   D-Fructose [extracellular] + Phosphoenolpyruvate [cytosol] -> Pyruvate [cytosol] + D-fructose-1-phosphate [cytosol]

20. Oxaloacetate Decarboxylase (na pump)
   Oxaloacetate [extracellular] + H+ [extracellular] + 2 Na+ [extracellular] <-> CO2 [cytosol] + Pyruvate [cytosol] + 2 Na+ [cytosol]

21. Cotransport of L-histidine and H+
   2 L-Histidine [extracellular] + 2 H+ [extracellular] <-> 2 H+ [cytosol] + 2 L-Histidine [cytosol]

22. Nicotinamide Transport
   Nicotinamide [extracellular] <-> Nicotinamide [cytosol]

23. Riboflavin permease
   Riboflavin [extracellular] <-> Riboflavin [cytosol]

24. Rxnbwi-115367.Ce
   Co2+ [extracellular] + H2O [extracellular] + ATP [cytosol] <-> ADP [cytosol] + Phosphate [cytosol] + H+ [cytosol] + Co2+ [cytosol]

25. deoxyadenosine transport via diffusion (extracellular to periplasm)
   Deoxyadenosine [extracellular] <-> Deoxyadenosine [cytosol]

26. Pantothenate sodium symporter (periplasm)
   PAN [extracellular] + Na+ [extracellular] <-> PAN [cytosol] + Na+ [cytosol]

27. Vitamin B6 Transport (Plasma Membrane)
   Pyridoxol [extracellular] <-> Pyridoxol [cytosol]

28. oxaloacetate transport, mitochondrial
   Oxaloacetate [extracellular] + H+ [extracellular] <-> Oxaloacetate [cytosol] + H+ [cytosol]

29. ATP phosphohydrolase (polar-amino-acid-importing), EC 3.6.3.21
   L-Tyrosine [extracellular] + H2O [extracellular] + ATP [cytosol] -> ADP [cytosol] + Phosphate [cytosol] + H+ [cytosol] + L-Tyrosine [cytosol]

30. Chloride/Proton Antiport
   2 Cl- [extracellular] + H+ [extracellular] <-> H+ [cytosol] + 2 Cl- [cytosol]

31. deoxycytidine transport via diffusion (extracellular to periplasm)
   Deoxycytidine [extracellular] <-> Deoxycytidine [cytosol]

32. Thiamine Transport Via Abc System, EC 7.6.2.p
   Thiamin [extracellular] + H2O [extracellular] + ATP [cytosol] -> ADP [cytosol] + Phosphate [cytosol] + H+ [cytosol] + Thiamin [cytosol]

33. TRANS-RXN-227.cm
   Citrulline [extracellular] <-> Citrulline [cytosol]

34. Cotransport of L-methionine and H+
   2 L-Methionine [extracellular] + 2 H+ [extracellular] <-> 2 L-Methionine [cytosol] + 2 H+ [cytosol]

35. Folate Transport (Plasma Membrane)
   Folate [extracellular] <-> Folate [cytosol]

36. Atp Phosphohydrolase (Polar-Amino-Acid-Importing), EC 3.6.3.21
   L-Threonine [extracellular] + H2O [extracellular] + ATP [cytosol] -> ADP [cytosol] + Phosphate [cytosol] + H+ [cytosol] + L-Threonine [cytosol]

37. Light_rxn_2
   3 ADP [cytosol] + 3 Phosphate [extracellular] + 14 H+ [extracellular] <-> 3 H2O [cytosol] + 3 ATP [cytosol] + 11 H+ [cytosol]

38. Cotransport of L-glycine and H+
   2 Glycine [extracellular] + 2 H+ [extracellular] <-> 2 Glycine [cytosol] + 2 H+ [cytosol]

39. Cotransport of L-cysteine and H+
   2 H+ [extracellular] + 2 L-Cysteine [extracellular] <-> 2 H+ [cytosol] + 2 L-Cysteine [cytosol]

40. D-Glucose Transport Via Pep:Pyr Pts
   D-Glucose [extracellular] + Phosphoenolpyruvate [cytosol] -> Pyruvate [cytosol] + D-glucose-6-phosphate [cytosol]

41. L-asparagine transport via ABC system (periplasm), EC 3.6.3.21
   H2O [extracellular] + ATP [cytosol] + L-Asparagine [extracellular] -> ADP [cytosol] + Phosphate [cytosol] + H+ [cytosol] + L-Asparagine [cytosol]

42. Cotransport of L-serine and H+
   2 L-Serine [extracellular] + 2 H+ [extracellular] <-> 2 L-Serine [cytosol] + 2 H+ [cytosol]

43. Nonpolar-Amino-Acid-Transporting Atpase, EC 3.6.3.22
   L-Isoleucine [extracellular] + H2O [extracellular] + ATP [cytosol] -> ADP [cytosol] + Phosphate [cytosol] + H+ [cytosol] + L-Isoleucine [cytosol]

44. Atp Phosphohydrolase (Polar-Amino-Acid-Importing), EC 3.6.3.21
   L-Lysine [extracellular] + H2O [extracellular] + ATP [cytosol] -> ADP [cytosol] + Phosphate [cytosol] + L-Lysine [cytosol] + H+ [cytosol]

45. sodium independent glutamine/arginine exchange
   L-Arginine [extracellular] + L-Glutamine [extracellular] <-> L-Arginine [cytosol] + L-Glutamine [cytosol]

Subsystem: Transport